459472.19 (emmamglass/ProbioticsAndWomensHealth): Cyanoamino acid metabolism
Organism: Planococcus glaciei
4 reactions and 4 genes.
The model file names no subsystems; reactions are grouped by the subsystem or pathway that their identifiers have in BiGG, VMH, KEGG or MetaCyc, so a group may be only a fragment of its pathway.
Identifiers like now:GBF35_11770 are KEGG genes, often of other species, which seem to stand in for this genome's matching genes.

- H2O + (R)-Prunasin <-> Mandelonitrile + ALPHA-D-GLUCOSE in the cytosol. (R)-Prunasin beta-D-glucohydrolase (EC 3.2.1.118), encoded by now:GBF35_11770 or noa:BKM31_32915.
- (R)-Prunasin + ALPHA-D-GLUCOSE <-> (R)-Amygdalin + H2O in the cytosol. amygdalin beta-glucosidase (EC 3.2.1.117), encoded by now:GBF35_11770 or noa:BKM31_32915.
- L-3-Cyanoalanine + L-Glutamate <-> gamma-Glutamyl-beta-cyanoalanine + H2O in the cytosol. (5-Glutamyl)-peptide:amino-acid 5-glutamyltransferase (EC 2.3.2.2), encoded by pana:BBH88_06120.
- H2O + Formamide -> NH3 + Formate in the cytosol. Formamidase (EC 3.5.1.49), encoded by pgq:FK545_09025.

Genes: now:GBF35_11770, noa:BKM31_32915, pana:BBH88_06120, pgq:FK545_09025